glyoxylate assimilation in an organism or community that the file does not name
Subsystem of GCA_002222615.2 (dienerlab/2026_strain_course), a genome-scale metabolic model of an organism or community that the file does not name. It holds 5 reactions and 7 genes.

- H+ + H2CO3 ⇌ CO2 + H2O in the cytosol. carbonate hydro-lyase (carbon-dioxide-forming) (EC 4.2.1.1), encoded by CP022412_2_1359 and (CP022412_2_1360 or CP022412_2_1365) and CP022412_2_1366. KEGG R00132, R10092; MetaNetX MNXR100482.
- Acetyl-CoA + carboxybiotin → Malonyl-CoA + BIOT in the cytosol. Acetyl-CoA carbon-dioxide ligase (EC 2.1.3.15), no gene assigned.
- H+ + NADPH + 3-Oxopropanoate → NADP + Hydracrylic acid in the cytosol. 3-hydroxypropionate:NADP+ oxidoreductase (EC 1.1.1.298), encoded by CP022412_2_2038.
- ATP + H2CO3 + Holo-[carboxylase] → H+ + ADP + Phosphate + Carboxybiotin-carboxyl-carrier protein in the cytosol. biotin-carboxyl-carrier-protein:carbon-dioxide ligase (ADP-forming) (EC 6.3.4.14), encoded by CP022412_2_3058 or CP022412_2_3462. KEGG R04385; MetaNetX MNXR96330.
- Acetyl-CoA + Carboxybiotin-carboxyl-carrier protein → Malonyl-CoA + Holo-[carboxylase] in the cytosol. Acetyl-CoA:carbon-dioxide ligase (ADP-forming) (EC 2.1.3.15), no gene assigned. KEGG R04386; MetaNetX MNXR95220.

Genes: CP022412_2_1359, CP022412_2_1360, CP022412_2_1365, CP022412_2_1366, CP022412_2_3058, CP022412_2_3462, CP022412_2_2038